One subsystem of 1265.0 (lanl/friendlyNets), a genome-scale metabolic model of Ruminococcus flavefaciens: 94 reactions and 114 genes.
The model file names no subsystems; reactions are grouped by the subsystem or pathway that their identifiers have in BiGG, VMH, KEGG or MetaCyc, so a group may be only a fragment of its pathway.

- H+ [extracellular space] + Fumarate [extracellular space] <-> Fumarate [cytosol] + H+ [cytosol]. Transport of dicarboxylates, extracellular (EC 2.A.56.-.-), encoded by MCM1234607.1.
- Galactose [extracellular space] + H2O [cytosol] + ATP [cytosol] -> Galactose [cytosol] + ADP [cytosol] + Phosphate [cytosol] + H+ [cytosol]. D-galactose transport via ABC system, encoded by MCM1237347.1.
- Succinate [extracellular space] + H+ [extracellular space] <-> Succinate [cytosol] + H+ [cytosol]. Transport of succinate, extracellular (EC 2.A.56.-.-), encoded by MCM1234607.1.
- Pb [cytosol] + H2O [cytosol] + ATP [cytosol] -> Pb [extracellular space] + ADP [cytosol] + Phosphate [cytosol] + H+ [cytosol]. Lead (Pb+2) ABC transporter, encoded by MCM1237421.1 or MCM1234085.1 or MCM1231070.1 or MCM1230970.1 or MCM1230534.1 or MCM1230855.1 or MCM1230503.1.
- L-alanylglycine [extracellular space] + H2O [cytosol] + ATP [cytosol] -> L-alanylglycine [cytosol] + ADP [cytosol] + Phosphate [cytosol] + H+ [cytosol]. oligopeptide-transporting ATPase (EC 3.6.3.23, 3.A.1.5.-), encoded by MCM1233311.1 or MCM1234642.1 or MCM1229493.1.
- ala-L-Thr-L [extracellular space] + H2O [cytosol] + ATP [cytosol] -> ala-L-Thr-L [cytosol] + ADP [cytosol] + Phosphate [cytosol] + H+ [cytosol]. Dipeptide transport via ABC system (ala-thr) (EC 3.A.1.5.-), encoded by MCM1233311.1 or MCM1234642.1 or MCM1229493.1.
- ala-L-glu-L [extracellular space] + H2O [cytosol] + ATP [cytosol] -> ala-L-glu-L [cytosol] + ADP [cytosol] + Phosphate [cytosol] + H+ [cytosol]. Dipeptide transport via ABC system (ala-glu) (EC 3.A.1.5.-), encoded by MCM1233311.1 or MCM1234642.1 or MCM1229493.1.
- L-Proline [extracellular space] + Na+ [extracellular space] <-> L-Proline [cytosol] + Na+ [cytosol]. Na+/Proline-L symporter, encoded by MCM1229679.1 or MCM1232929.1.
- Cd2+ [cytosol] + H2O [cytosol] + ATP [cytosol] -> Cd2+ [extracellular space] + ADP [cytosol] + Phosphate [cytosol] + H+ [cytosol]. Cadmium-translocating P-type ATPase (EC 3.6.3.3, 3.6.3.46, 3.A.3.-.-), encoded by MCM1237421.1 or MCM1234085.1 or MCM1231070.1 or MCM1230970.1 or MCM1230534.1 or MCM1230855.1 or MCM1230503.1.
- Glycerol-3-phosphate [extracellular space] + H2O [cytosol] + ATP [cytosol] -> ADP [cytosol] + Phosphate [cytosol] + H+ [cytosol] + Glycerol-3-phosphate [cytosol]. ATP phosphohydrolase (glycerol-3-phosphate-importing) (EC 3.6.3.20, 7.6.2.j), encoded by MCM1231051.1.
- Urea [extracellular space] + H2O [cytosol] + ATP [cytosol] -> Urea [cytosol] + ADP [cytosol] + Phosphate [cytosol] + H+ [cytosol]. Urea-ABC transport, encoded by MCM1230789.1 or MCM1230792.1 or MCM1230793.1 or MCM1230791.1 or MCM1230790.1.
- Ca2+ [cytosol] + H+ [extracellular space] <-> Ca2+ [extracellular space] + H+ [cytosol]. calcium transport in/out via proton antiporter (EC 2.A.19.-.-), encoded by MCM1234862.1.
- L-Leucine [extracellular space] + H2O [cytosol] + ATP [cytosol] -> L-Leucine [cytosol] + ADP [cytosol] + Phosphate [cytosol] + H+ [cytosol]. nonpolar-amino-acid-transporting ATPase (EC 3.6.3.22), encoded by MCM1230399.1 or MCM1230821.1.
- H+ [extracellular space] + L-Leucine [extracellular space] <-> H+ [cytosol] + L-Leucine [cytosol]. Branched chain amino acid:H+ symporter (Leucine), encoded by MCM1231084.1.
- Cys-Gly [extracellular space] + H2O [cytosol] + ATP [cytosol] -> Cys-Gly [cytosol] + ADP [cytosol] + Phosphate [cytosol] + H+ [cytosol]. oligopeptide-transporting ATPase (EC 3.6.3.23, 3.A.1.5.-), encoded by MCM1233311.1 or MCM1234642.1 or MCM1229493.1.
- NH3 [extracellular space] <-> NH3 [cytosol]. Ammonia transport via diffusion, encoded by MCM1229256.1.
- Ni2+ [extracellular space] + H2O [cytosol] + ATP [cytosol] -> Ni2+ [cytosol] + ADP [cytosol] + Phosphate [cytosol] + H+ [cytosol]. nickel transport via ABC system (EC 3.6.3.24, 7.2.2.i), encoded by MCM1234013.1 or MCM1234012.1.
- hexanesulfonate [extracellular space] + H2O [cytosol] + ATP [cytosol] -> hexanesulfonate [cytosol] + ADP [cytosol] + Phosphate [cytosol] + H+ [cytosol]. hexanesulfonate transport via ABC system, encoded by MCM1230828.1.
- K+ [extracellular space] + H+ [extracellular space] <-> K+ [cytosol] + H+ [cytosol]. potassium irreversible transport via proton symporter (EC 2.A.37.-.-), encoded by MCM1237268.1 or MCM1237729.1 or MCM1229131.1 or MCM1237728.1 or MCM1229132.1.
- Nicotinamide ribonucleotide [extracellular space] <-> Nicotinamide ribonucleotide [cytosol]. NMN permease (periplasm), encoded by MCM1236726.1 or MCM1229084.1.
- Gly-Met [extracellular space] + H2O [cytosol] + ATP [cytosol] -> Gly-Met [cytosol] + ADP [cytosol] + Phosphate [cytosol] + H+ [cytosol]. oligopeptide-transporting ATPase (EC 3.6.3.23, 3.A.1.5.-), encoded by MCM1233311.1 or MCM1234642.1 or MCM1229493.1.
- Phosphate [extracellular space] + H2O [cytosol] + ATP [cytosol] -> ADP [cytosol] + 2 Phosphate [cytosol] + H+ [cytosol]. phosphate-transporting ATPase (EC 3.6.3.27, 3.A.1.7.-, 7.3.2.1), encoded by MCM1233450.1 or MCM1235430.1 or MCM1228701.1 or MCM1235473.1 or MCM1231483.1 or MCM1230919.1 or MCM1236092.1 or MCM1237456.1 or MCM1230817.1 or MCM1236777.1 or MCM1236195.1 or MCM1229988.1 or MCM1231392.1 or MCM1229212.1 or MCM1237185.1 or MCM1229828.1 or MCM1233451.1 or MCM1235431.1 or MCM1228702.1 or MCM1233452.1 or MCM1228703.1 or MCM1235432.1 or MCM1233453.1 or MCM1228704.1.
- L-Methionine [extracellular space] + H2O [cytosol] + ATP [cytosol] -> ADP [cytosol] + Phosphate [cytosol] + L-Methionine [cytosol] + H+ [cytosol]. nonpolar-amino-acid-transporting ATPase (EC 3.6.3.22), encoded by MCM1236162.1.
- Zn2+ [extracellular space] + H2O [cytosol] + ATP [cytosol] -> Zn2+ [cytosol] + ADP [cytosol] + Phosphate [cytosol] + H+ [cytosol]. zinc transport via ABC system (EC 3.A.1.15.-, 7.2.2.s), encoded by MCM1229783.1 or MCM1229785.1 or MCM1229784.1.
- ala-L-asp-L [extracellular space] + H2O [cytosol] + ATP [cytosol] -> ala-L-asp-L [cytosol] + ADP [cytosol] + Phosphate [cytosol] + H+ [cytosol]. oligopeptide-transporting ATPase (EC 3.6.3.23, 3.A.1.5.-), encoded by MCM1233311.1 or MCM1234642.1 or MCM1229493.1.
- L-Isoleucine [extracellular space] + H+ [extracellular space] <-> H+ [cytosol] + L-Isoleucine [cytosol]. Branched chain amino acid:H+ symporter (Isoleucine), encoded by MCM1231084.1.
- ethanesulfonate [extracellular space] + H2O [cytosol] + ATP [cytosol] -> ethanesulfonate [cytosol] + ADP [cytosol] + Phosphate [cytosol] + H+ [cytosol]. ethanesulfonate transport via ABC system, encoded by MCM1230828.1.
- Taurine [extracellular space] + H2O [cytosol] + ATP [cytosol] -> Taurine [cytosol] + ADP [cytosol] + Phosphate [cytosol] + H+ [cytosol]. ATP phosphohydrolase (taurine-importing) (EC 3.6.3.36, 3.A.1.17.-), encoded by MCM1230828.1.
- Gly-Phe [extracellular space] + H2O [cytosol] + ATP [cytosol] -> ADP [cytosol] + Phosphate [cytosol] + H+ [cytosol] + Gly-Phe [cytosol]. Gly-Phe ABC transporters (EC 3.A.1.5.-), encoded by MCM1233311.1 or MCM1234642.1 or MCM1229493.1.
- Carnitine [extracellular space] + H+ [extracellular space] <-> Carnitine [cytosol] + H+ [cytosol]. L-carnitine outward transport (H+ antiport), encoded by MCM1237176.1.
- Xylose [extracellular space] + H+ [extracellular space] <-> H+ [cytosol] + Xylose [cytosol]. D-xylose transport in via proton symport, encoded by MCM1237254.1.
- Gly-Cys [extracellular space] + H2O [cytosol] + ATP [cytosol] -> ADP [cytosol] + Phosphate [cytosol] + H+ [cytosol] + Gly-Cys [cytosol]. Gly-Cys ABC transporters (EC 3.A.1.5.-), encoded by MCM1234283.1 or MCM1236218.1 or MCM1233311.1 or MCM1234642.1 or MCM1229493.1.
- Gly-Gln [extracellular space] + H2O [cytosol] + ATP [cytosol] -> ADP [cytosol] + Phosphate [cytosol] + H+ [cytosol] + Gly-Gln [cytosol]. oligopeptide-transporting ATPase (EC 3.6.3.23, 3.A.1.5.-), encoded by MCM1233311.1 or MCM1234642.1 or MCM1229493.1.
- Amylotriose [extracellular space] + H2O [cytosol] + ATP [cytosol] -> Amylotriose [cytosol] + ADP [cytosol] + Phosphate [cytosol] + H+ [cytosol]. ATP phosphohydrolase (disaccharide-importing) (EC 3.6.3.18), encoded by MCM1237018.1.
- Fe2+ [cytosol] <-> Fe2+ [extracellular space]. iron (II) transport via diffusion (extracellular to periplasm), encoded by MCM1229049.1 or MCM1236319.1 or MCM1229431.1.
- Maltose [extracellular space] + H2O [cytosol] + ATP [cytosol] -> ADP [cytosol] + Phosphate [cytosol] + H+ [cytosol] + Maltose [cytosol]. Maltose-ABC transport (EC 3.6.3.18, 3.6.3.19, 3.A.1.1.-), encoded by MCM1235168.1 or MCM1234242.1 or MCM1228562.1 or MCM1232571.1 or MCM1231413.1 or MCM1236079.1 or MCM1235621.1 or MCM1237118.1 or MCM1232098.1 or MCM1228567.1 or MCM1236748.1 or MCM1231974.1 or MCM1237018.1 or MCM1234123.1 or MCM1234122.1 or MCM1229735.1 or MCM1235622.1 or MCM1236749.1 or MCM1232097.1 or MCM1231978.1 or MCM1234241.1 or MCM1231705.1 or MCM1232572.1 or MCM1235169.1 or MCM1228568.1 or MCM1231973.1 or MCM1235187.1 or MCM1236284.1 or MCM1228563.1.
- Isethionate [extracellular space] + H2O [cytosol] + ATP [cytosol] -> Isethionate [cytosol] + ADP [cytosol] + Phosphate [cytosol] + H+ [cytosol]. Isethionate transport via ABC system, encoded by MCM1230828.1.
- butanesulfonate [extracellular space] + H2O [cytosol] + ATP [cytosol] -> butanesulfonate [cytosol] + ADP [cytosol] + Phosphate [cytosol] + H+ [cytosol]. butanesulfonate transport via ABC system, encoded by MCM1230828.1.
- Formate [extracellular space] + H+ [extracellular space] <-> Formate [cytosol] + H+ [cytosol]. formate transport in via proton symport, encoded by MCM1228612.1.
- Formate [cytosol] + 3 H+ [cytosol] + Ubiquinone-8 [cytosol] -> CO2 [cytosol] + 2 H+ [extracellular space] + Ubiquinol-8 [cytosol]. formate dehydrogenase (quinone-8: 2 protons) (EC 1.2.2.1), encoded by MCM1231825.1.
- Gly-Tyr [extracellular space] + H2O [cytosol] + ATP [cytosol] -> ADP [cytosol] + Phosphate [cytosol] + H+ [cytosol] + Gly-Tyr [cytosol]. Gly-Try ABC transporters (EC 3.A.1.5.-), encoded by MCM1233311.1 or MCM1234642.1 or MCM1229493.1.
- H+ [cytosol] + Na+ [extracellular space] <-> H+ [extracellular space] + Na+ [cytosol]. Proton sodium antiport, encoded by MCM1234862.1.
- BET [extracellular space] + H+ [extracellular space] <-> BET [cytosol] + H+ [cytosol]. Glycine betaine transport via proton symport, reversible (EC 2.A.1.6.-), encoded by MCM1237176.1.
- Co2+ [cytosol] <-> Co2+ [extracellular space]. cobalt (Co+2) transport via diffusion (extracellular to periplasm), encoded by MCM1228866.1 or MCM1237570.1.
- Hg2+ [cytosol] + H2O [cytosol] + ATP [cytosol] -> Hg2+ [extracellular space] + ADP [cytosol] + Phosphate [cytosol] + H+ [cytosol]. Mercury (Hg+2) ABC transporter (periplasm), encoded by MCM1237421.1 or MCM1234085.1 or MCM1231070.1 or MCM1230970.1 or MCM1230534.1 or MCM1230855.1 or MCM1230503.1.
- Ala-Leu [extracellular space] + H2O [cytosol] + ATP [cytosol] -> ADP [cytosol] + Phosphate [cytosol] + H+ [cytosol] + Ala-Leu [cytosol]. oligopeptide-transporting ATPase (EC 3.6.3.23, 3.A.1.5.-), encoded by MCM1233311.1 or MCM1234642.1 or MCM1229493.1.
- L-Cysteate [extracellular space] + H2O [cytosol] + ATP [cytosol] -> L-Cysteate [cytosol] + ADP [cytosol] + Phosphate [cytosol] + H+ [cytosol]. cysteate transport via ABC system, encoded by MCM1230828.1.
- gly-asp-L [extracellular space] + H2O [cytosol] + ATP [cytosol] -> ADP [cytosol] + Phosphate [cytosol] + H+ [cytosol] + gly-asp-L [cytosol]. oligopeptide-transporting ATPase (EC 3.6.3.23), encoded by MCM1233311.1 or MCM1234642.1 or MCM1229493.1.
- Phosphate [extracellular space] + 3 Na+ [extracellular space] <-> Phosphate [cytosol] + 3 Na+ [cytosol]. phosphate transport in/out via three Na+ symporter (EC 2.A.58.-.-), encoded by MCM1233448.1 or MCM1229439.1.
- MOPS [extracellular space] + H2O [cytosol] + ATP [cytosol] -> MOPS [cytosol] + ADP [cytosol] + Phosphate [cytosol] + H+ [cytosol]. MOPS transport via ABC system, encoded by MCM1230828.1.
- Sulfoacetate [extracellular space] + H2O [cytosol] + ATP [cytosol] -> Sulfoacetate [cytosol] + ADP [cytosol] + Phosphate [cytosol] + H+ [cytosol]. sulfoacetate transport via ABC system, encoded by MCM1230828.1.
- gly-pro-L [extracellular space] + H2O [cytosol] + ATP [cytosol] -> ADP [cytosol] + Phosphate [cytosol] + H+ [cytosol] + gly-pro-L [cytosol]. Dipeptide transport via ABC system (gly-pro-L) (EC 3.A.1.5.-), encoded by MCM1233311.1 or MCM1234642.1 or MCM1229493.1.
- Sulfate [extracellular space] + H+ [extracellular space] <-> Sulfate [cytosol] + H+ [cytosol]. sulfate transport in via proton symport (EC 2.A.53.-.-), encoded by MCM1229837.1.
- Maltohexaose [extracellular space] + H2O [cytosol] + ATP [cytosol] -> ADP [cytosol] + Phosphate [cytosol] + H+ [cytosol] + Maltohexaose [cytosol]. maltohexaose transport via ABC system (periplasm), encoded by MCM1237018.1.
- Gly-Leu [extracellular space] + H2O [cytosol] + ATP [cytosol] -> ADP [cytosol] + Phosphate [cytosol] + H+ [cytosol] + Gly-Leu [cytosol]. Gly-Leu ABC transporters (EC 3.A.1.5.-), encoded by MCM1233311.1 or MCM1234642.1 or MCM1229493.1.
- H2O [cytosol] + ATP [cytosol] + L-Isoleucine [extracellular space] -> ADP [cytosol] + Phosphate [cytosol] + H+ [cytosol] + L-Isoleucine [cytosol]. nonpolar-amino-acid-transporting ATPase (EC 3.6.3.22), encoded by MCM1230399.1 or MCM1230821.1.
- BIOT [extracellular space] + H2O [cytosol] + ATP [cytosol] -> ADP [cytosol] + Phosphate [cytosol] + H+ [cytosol] + BIOT [cytosol]. Biotin ABC transporter, encoded by MCM1237379.1 or MCM1230505.1.
- H+ [extracellular space] + K+ [cytosol] <-> H+ [cytosol] + K+ [extracellular space]. potassium transport out via proton antiport (EC 2.A.37.-.-), encoded by MCM1234263.1.
- Choline [extracellular space] + H+ [extracellular space] <-> H+ [cytosol] + Choline [cytosol]. choline transport via proton symport (periplasm), encoded by MCM1237176.1.
- gly-glu-L [extracellular space] + H2O [cytosol] + ATP [cytosol] -> ADP [cytosol] + Phosphate [cytosol] + H+ [cytosol] + gly-glu-L [cytosol]. Dipeptide transport via ABC system (gly-glu), encoded by MCM1233311.1 or MCM1234642.1 or MCM1229493.1.
- L-Valine [extracellular space] + H+ [extracellular space] <-> H+ [cytosol] + L-Valine [cytosol]. L-valine transport in via proton symport, encoded by MCM1231084.1.
- methanesulfonate [extracellular space] + H2O [cytosol] + ATP [cytosol] -> methanesulfonate [cytosol] + ADP [cytosol] + Phosphate [cytosol] + H+ [cytosol]. methanesulfonate transport via ABC system, encoded by MCM1230828.1.
- Ala-Gln [extracellular space] + H2O [cytosol] + ATP [cytosol] -> ADP [cytosol] + Phosphate [cytosol] + H+ [cytosol] + Ala-Gln [cytosol]. oligopeptide-transporting ATPase (EC 3.6.3.23, 3.A.1.5.-), encoded by MCM1233311.1 or MCM1234642.1 or MCM1229493.1.
- Uracil [extracellular space] + H+ [extracellular space] <-> H+ [cytosol] + Uracil [cytosol]. Uracil permease (EC 2.A.40.-.-), encoded by MCM1231302.1.
- met-L-ala-L [extracellular space] + H2O [cytosol] + ATP [cytosol] -> ADP [cytosol] + Phosphate [cytosol] + H+ [cytosol] + met-L-ala-L [cytosol]. Dipeptide transport via ABC system (met-ala) (EC 3.A.1.5.-), encoded by MCM1233311.1 or MCM1234642.1 or MCM1229493.1.
- H2O [cytosol] + ATP [cytosol] + L-Valine [extracellular space] -> ADP [cytosol] + Phosphate [cytosol] + H+ [cytosol] + L-Valine [cytosol]. nonpolar-amino-acid-transporting ATPase (EC 3.6.3.22), encoded by MCM1230399.1 or MCM1230821.1.
- gly-asn-L [extracellular space] + H2O [cytosol] + ATP [cytosol] -> gly-asn-L [cytosol] + ADP [cytosol] + Phosphate [cytosol] + H+ [cytosol]. Dipeptide transport via ABC system (gly-asn) (EC 3.A.1.5.-), encoded by MCM1233311.1 or MCM1234642.1 or MCM1229493.1.
- Ala-His [extracellular space] + H2O [cytosol] + ATP [cytosol] -> ADP [cytosol] + Phosphate [cytosol] + H+ [cytosol] + Ala-His [cytosol]. oligopeptide-transporting ATPase (EC 3.6.3.23, 3.A.1.5.-), encoded by MCM1233311.1 or MCM1234642.1 or MCM1229493.1.
- CELB [extracellular space] + Phosphoenolpyruvate [cytosol] <-> Pyruvate [cytosol] + cellobiose 6-phoshate [cytosol]. cellobiose transport via PEP:Pyr PTS, encoded by MCM1233888.1 or MCM1233890.1 or MCM1233891.1.
- Sucrose [extracellular space] + H2O [cytosol] + ATP [cytosol] -> ADP [cytosol] + Phosphate [cytosol] + H+ [cytosol] + Sucrose [cytosol]. ATP phosphohydrolase (disaccharide-importing) (EC 3.6.3.18), encoded by MCM1236080.1.
- H2O [cytosol] -> H2O [extracellular space]. H2Ot5, no gene assigned.
- fe3 [extracellular space] + H2O [cytosol] + ATP [cytosol] -> fe3 [cytosol] + ADP [cytosol] + Phosphate [cytosol] + H+ [cytosol]. ATP phosphohydrolase (ferric-ion-transporting) (EC 3.6.3.30, 7.2.2.e), no gene assigned.
- O2 [extracellular space] <-> O2 [cytosol]. O2 transport via diffusion, no gene assigned.
- CO2 [extracellular space] <-> CO2 [cytosol]. CO2 transporter via diffusion, no gene assigned.
- H+ [extracellular space] + Adenosine [extracellular space] -> H+ [cytosol] + Adenosine [cytosol]. ADNt2r, no gene assigned.
- 7-8-Diaminononanoate [cytosol] + H+ [cytosol] -> H+ [extracellular space] + 7-8-Diaminononanoate [extracellular space]. Transport of 7,8-diaminononanoate, extracellular, no gene assigned.
- H+ [extracellular space] + Deoxyadenosine [extracellular space] -> H+ [cytosol] + Deoxyadenosine [cytosol]. Transport of deoxyadenosine, extracellular, no gene assigned.
- 2 H+ [extracellular space] + Dephospho-CoA [extracellular space] -> 2 H+ [cytosol] + Dephospho-CoA [cytosol]. Dephospho-CoA transporter, no gene assigned.
- N2 [extracellular space] -> N2 [cytosol]. Nitrogen exchange, diffusion, no gene assigned.
- H2O [cytosol] + ATP [cytosol] + Heme [extracellular space] -> ADP [cytosol] + Phosphate [cytosol] + Heme [cytosol] + H+ [cytosol]. Heme transport via ABC system, no gene assigned.
- H+ [extracellular space] + Thiamin [extracellular space] -> H+ [cytosol] + Thiamin [cytosol]. Thiamine transporter, no gene assigned.
- Mn2+ [extracellular space] + H+ [extracellular space] -> Mn2+ [cytosol] + H+ [cytosol]. manganese transport in via proton symport (EC 2.A.55.-.-), no gene assigned.
- H+ [extracellular space] + 8-Amino-7-oxononanoate [extracellular space] -> H+ [cytosol] + 8-Amino-7-oxononanoate [cytosol]. Transport of 8-amino-7-oxononanoate, extracellular, no gene assigned.
- H+ [extracellular space] + Folate [extracellular space] -> H+ [cytosol] + Folate [cytosol]. folate transport via proton simport, no gene assigned.
- 1,2-Diacyl-sn-glycerol dioctadecanoyl [extracellular space] -> 1,2-Diacyl-sn-glycerol dioctadecanoyl [cytosol]. 1,2 diacylglycerol transport via flipping (periplasm to cytoplasm, n-C18:0), no gene assigned.
- H2O [cytosol] + ATP [cytosol] + GSH [extracellular space] -> ADP [cytosol] + Phosphate [cytosol] + GSH [cytosol] + H+ [cytosol]. Reduced glutathione via ABC system (periplasm) (EC 7.4.2.i), no gene assigned.
- H+ [cytosol] + 2 Cl- [extracellular space] -> H+ [extracellular space] + 2 Cl- [cytosol]. Chloride/proton antiport, no gene assigned.
- H+ [cytosol] + fe3 [extracellular space] -> H+ [extracellular space] + fe3 [cytosol]. TRANS-RXNBWI-115525, no gene assigned.
- 2 H+ [cytosol] + H2 [cytosol] + Ubiquinone-8 [cytosol] -> 2 H+ [extracellular space] + Ubiquinol-8 [cytosol]. hydrogenase (ubiquinone-8: 2 protons) (EC 1.18.99.1), no gene assigned.
- Cu2+ [extracellular space] + H2O [cytosol] + ATP [cytosol] -> Cu2+ [cytosol] + ADP [cytosol] + Phosphate [cytosol] + H+ [cytosol]. Copper transport via ABC system, encoded by MCM1237421.1 or MCM1234085.1 or MCM1231070.1 or MCM1230970.1 or MCM1230534.1 or MCM1230855.1 or MCM1230503.1.
- H2O [cytosol] + ATP [cytosol] + Cu2+ [cytosol] -> ADP [cytosol] + Phosphate [cytosol] + Cu2+ [extracellular space] + H+ [cytosol]. Copper-transporting ATPase (EC 3.6.3.-, 3.6.3.4, 3.A.3.-.-), encoded by MCM1237421.1 or MCM1234085.1 or MCM1231070.1 or MCM1230970.1 or MCM1230534.1 or MCM1230855.1 or MCM1230503.1.
- Mg [cytosol] <-> Mg [extracellular space]. magnesium transport in/out via permease (no H+) (EC 1.A.35.-.-), encoded by MCM1228866.1 or MCM1237570.1.
- H2O [cytosol] + ATP [cytosol] + Mg [extracellular space] -> ADP [cytosol] + Phosphate [cytosol] + H+ [cytosol] + Mg [cytosol]. Mg2+-importing ATPase (EC 3.6.3.2, 7.2.2.m), no gene assigned.
- 2 H+ [cytosol] + Mg [extracellular space] -> 2 H+ [extracellular space] + Mg [cytosol]. magnesium (Mg+2) transport in/out via proton antiport (periplasm), no gene assigned.

Genes: MCM1234607.1, MCM1237347.1, MCM1237421.1, MCM1234085.1, MCM1231070.1, MCM1230970.1, MCM1230534.1, MCM1230855.1, MCM1230503.1, MCM1233311.1, MCM1234642.1, MCM1229493.1, MCM1229679.1, MCM1232929.1, MCM1231051.1, MCM1230789.1, MCM1230792.1, MCM1230793.1, MCM1230791.1, MCM1230790.1, MCM1234862.1, MCM1230399.1, MCM1230821.1, MCM1231084.1, MCM1229256.1, MCM1234013.1, MCM1234012.1, MCM1230828.1, MCM1237268.1, MCM1237729.1, MCM1229131.1, MCM1237728.1, MCM1229132.1, MCM1236726.1, MCM1229084.1, MCM1233450.1, MCM1235430.1, MCM1228701.1, MCM1235473.1, MCM1231483.1, MCM1230919.1, MCM1236092.1, MCM1237456.1, MCM1230817.1, MCM1236777.1, MCM1236195.1, MCM1229988.1, MCM1231392.1, MCM1229212.1, MCM1237185.1, MCM1229828.1, MCM1233451.1, MCM1235431.1, MCM1228702.1, MCM1233452.1, MCM1228703.1, MCM1235432.1, MCM1233453.1, MCM1228704.1, MCM1236162.1, MCM1229783.1, MCM1229785.1, MCM1229784.1, MCM1237176.1, MCM1237254.1, MCM1231825.1, MCM1234283.1, MCM1236218.1, MCM1237018.1, MCM1229049.1, MCM1236319.1, MCM1229431.1, MCM1235168.1, MCM1234242.1, MCM1228562.1, MCM1232571.1, MCM1231413.1, MCM1236079.1, MCM1235621.1, MCM1237118.1, MCM1232098.1, MCM1228567.1, MCM1236748.1, MCM1231974.1, MCM1234123.1, MCM1234122.1, MCM1229735.1, MCM1235622.1, MCM1236749.1, MCM1232097.1, MCM1231978.1, MCM1234241.1, MCM1231705.1, MCM1232572.1, MCM1235169.1, MCM1228568.1, MCM1231973.1, MCM1235187.1, MCM1236284.1, MCM1228563.1, MCM1228612.1, MCM1228866.1, MCM1237570.1, MCM1233448.1, MCM1229439.1, MCM1229837.1, MCM1237379.1, MCM1230505.1, MCM1234263.1, MCM1231302.1, MCM1233888.1, MCM1233890.1, MCM1233891.1, MCM1236080.1

Subsystem: Transport